One subsystem of modelPOA_new (euba/BacArena), a genome-scale metabolic model of Pseudomonas aeruginosa PAO1: 11 reactions and 23 genes.

1. L-Alanine:3-oxopropanoate aminotransferase
   (S)-Methylmalonate semialdehyde + L-Alanine <=> L-3-Amino-isobutanoate + H+ + Pyruvate
   Genes: PA0132

2. Propinol adenylate:CoA ligase (AMP-forming)
   CoA + Propinol adenylate <=> Propanoyl-CoA + 2 H+ + AMP
   Genes: acsB [PA4733] or acsA [PA0887] or PA3568 or PA2555

3. Pseudomonas Common O polysaccharide transport by ABC system
   Pseudomonas Common O Polysaccharide + ATP + H2O => ADP + Orthophosphate + Pseudomonas Common O Polysaccharide[e] + H+
   Genes: wzt [PA5450] and wzm [PA5451]

4. L-Proline:NADP+ 5-oxidoreductase (R)
   (S)-1-Pyrroline-5-carboxylate + NADPH + 2 H+ => L-Proline + NADP+
   Genes: proC [PA0393]

5. L-1-Pyrroline-3-hydroxy-5-carboxylate:NAD+ oxidoreductase
   L-1-Pyrroline-3-hydroxy-5-carboxylate + 2 H2O + NAD+ => L-erythro-4-Hydroxyglutamate + H+ + NADH
   Genes: putA [PA0782]

6. L-2-Aminoadipate-6-semialdehyde:NAD+ 6-oxidoreductase
   H2O + NAD+ + L-2-Aminoadipate 6-semialdehyde => L-2-Aminoadipate + NADH + H+
   Genes: PA5312 or PA0219 or exaC [PA1984] or PA4022 or PA4073 or PA4189 or PA4899 or PA1027

7. L-LACt2r
   (S)-Lactate[e] + H+[e] <=> (S)-Lactate + H+
   Genes: lldP [PA4770]

8. N-Formyl-L-kynurenine amidohydrolase
   H2O + L-Formylkynurenine => Formate + H+ + L-Kynurenine
   Genes: kynB [PA2081]

9. quinone oxidoreductase
   Ubiquinone-8 + NADPH => NADP+ + semiquinone-8
   Genes: qor [PA0023]

10. malonate transport
   Malonate[e] + Sodium[e] => Sodium + Malonate
   Genes: PA0215 or PA0216

11. (S)-Dihydroorotate:oxygen oxidoreductase
   (S)-Dihydroorotate + Oxygen => Orotate + H2O2
   Genes: pyrD [PA3050]

Genes: PA0132, acsB, acsA, PA3568, PA2555, wzt, wzm, proC, putA, PA5312, PA0219, exaC, PA4022, PA4073, PA4189, PA4899, PA1027, lldP, kynB, qor, PA0215, PA0216, pyrD

Subsystem: Glycerophospholipid metabolism